Alanine, aspartate and glutamate metabolism in Winmispira thermophila DSM 6578
Subsystem of KBase model GCF_000184345.1, a genome-scale metabolic model of Winmispira thermophila DSM 6578. It holds 10 reactions and 13 genes.
The model file names no subsystems; reactions are grouped by the subsystem or pathway that their identifiers have in BiGG, VMH, KEGG or MetaCyc, so a group may be only a fragment of its pathway.

- H2O + O2 + L-Aspartate -> NH3 + H2O2 + Oxaloacetate in the cytosol. L-Aspartic acid:oxygen oxidoreductase (deaminating) (EC 1.4.3.16, 1.4.3.2), encoded by SPITH_RS05410.
- 2-Oxoglutarate + L-Aspartate <-> L-Glutamate + Oxaloacetate in the cytosol. L-Aspartate:2-oxoglutarate aminotransferase (EC 2.6.1.1), encoded by SPITH_RS04045 and SPITH_RS00935.
- L-Glutamine + D-fructose-6-phosphate <-> L-Glutamate + D-Glucosamine phosphate in the cytosol. L-glutamine:D-fructose-6-phosphate isomerase (deaminating) (EC 2.6.1.16), encoded by SPITH_RS00870.
- ATP + NH3 + L-Glutamate -> ADP + Phosphate + L-Glutamine + H+ in the cytosol. L-Glutamate:ammonia ligase (ADP-forming) (EC 6.3.1.2), encoded by SPITH_RS01345.
- H2O + L-Glutamine -> NH3 + L-Glutamate in the cytosol. L-Glutamine amidohydrolase (EC 3.5.1.2, 3.5.1.38, 6.3.5.4), encoded by SPITH_RS00100.
- NADP + 2 L-Glutamate <-> NADPH + 2-Oxoglutarate + L-Glutamine + H+ in the cytosol. L-Glutamate:NADP+ oxidoreductase (transaminating) (EC 1.4.1.13), encoded by SPITH_RS06585 and SPITH_RS03400 and SPITH_RS05335 and SPITH_RS05340.
- H2O + ATP + L-Aspartate + L-Glutamine -> PPi + AMP + L-Glutamate + 2 H+ + L-Asparagine in the cytosol. L-aspartate:L-glutamine amido-ligase (AMP-forming) (EC 6.3.5.4), no gene assigned.
- ATP + L-Aspartate + Citrulline <-> PPi + AMP + 2 H+ + L-Argininosuccinate in the cytosol. L-Citrulline:L-aspartate ligase (AMP-forming) (EC 6.3.4.5), encoded by SPITH_RS10465.
- L-Argininosuccinate <-> L-Arginine + Fumarate in the cytosol. 2-(Nomega-L-arginino)succinate arginine-lyase (fumarate-forming) (EC 4.3.2.1), encoded by SPITH_RS04190.
- L-Aspartate <-> NH3 + Fumarate in the cytosol. L-Aspartate ammonia-lyase (EC 3.5.1.38, 4.3.1.1), encoded by SPITH_RS02470.